867076.0 (lanl/friendlyNets): Vitamin B6 metabolism
Organism: Paenibacillus sp. IHB B 3084
7 reactions and 7 genes.
The model file names no subsystems; reactions are grouped by the subsystem or pathway that their identifiers have in BiGG, VMH, KEGG or MetaCyc, so a group may be only a fragment of its pathway.

reaction | equation | compartment | EC | gene rule | PMID
ATP:pyridoxal 5'-phosphotransferase | Pyridoxal + ATP -> ADP + Pyridoxal phosphate + H+ | cytosol | 2.7.1.35 | WP_134912533.1 | -
O-Phospho-4-hydroxy-L-threonine phospho-lyase (adding water) | 4-(Phosphonooxy)-threonine + H2O -> 4-Hydroxy-L-threonine + Phosphate | cytosol | 4.2.3.1 | WP_134913262.1 | -
ATP:pyridoxal 5'-phosphotransferase | PM + ATP -> ADP + H+ + Pyridoxamine phosphate | cytosol | 2.7.1.35 | WP_134912533.1 | -
Pyridoxamine-5'-phosphate:oxygen oxidoreductase (deaminating) | Pyridoxamine phosphate + H2O + O2 -> Pyridoxal phosphate + NH3 + H2O2 | cytosol | 1.4.3.5 | WP_134912684.1 or WP_134912702.1 | -
Pyridoxal 5-phosphate synthase | L-Glutamine + Glyceraldehyde3-phosphate + D-Ribulose5-phosphate -> 3 H2O + Phosphate + Pyridoxal phosphate + L-Glutamate + H+ | cytosol | - | WP_134911705.1 or WP_134911704.1 | -
O-Phospho-4-hydroxy-L-threonine:2-oxoglutarate aminotransferase | 2-Oxoglutarate + 4-(Phosphonooxy)-threonine <-> 2-Oxo-3-hydroxy-4-phosphobutanoate + L-Glutamate | cytosol | 2.6.1.52 | WP_134910539.1 | -
Pyridoxine 5-phosphate:oxygen oxidoreductase (deaminating) | Pyridoxine phosphate + O2 -> Pyridoxal phosphate + H2O2 | cytosol | 1.4.3.5 | WP_134912684.1 or WP_134912702.1 | -

Genes: WP_134912684.1, WP_134912702.1, WP_134912533.1, WP_134913262.1, WP_134911705.1, WP_134911704.1, WP_134910539.1